Pyrimidine metabolism in Megasphaera micronuciformis (metagenomic species pangenome msp_1325)
Subsystem of Gut microbiome atlas model msp_1325, a genome-scale metabolic model of Megasphaera micronuciformis (metagenomic species pangenome msp_1325). It holds 46 reactions.
The model file names no subsystems; reactions are grouped by the subsystem or pathway that their identifiers have in BiGG, VMH, KEGG or MetaCyc, so a group may be only a fragment of its pathway.

reaction | equation | compartment | EC | gene rule | PMID
Cytidine-5'-monophosphate phosphoribo(deoxyribo)hydrolase | H2O + CMP <-> ribose-5-phosphate + Cytosine | cytosol | 3.2.2.10 | - | -
Cytidine:orthophosphate alpha-D-ribosyltransferase | Phosphate + H+ + Cytidine <-> Cytosine + Ribose 1-phosphate | cytosol | 2.4.2.2 | - | -
Uridine:orthophosphate ribosyltransferase | Phosphate + H+ + Uridine <-> Uracil + Ribose 1-phosphate | cytosol | 2.4.2.2, 2.4.2.3 | - | -
UMP:pyrophosphate phosphoribosyltransferase | Uracil + PRPP -> PPi + UMP | cytosol | 2.4.2.9 | - | -
ATP:nucleoside-phosphate phosphotransferase | ATP + UMP <-> ADP + UDP | cytosol | 2.7.4.4, 2.7.4.14, 2.7.4.22, 2.7.4.- | - | -
Uridine 5'-monophosphate phosphohydrolase | H2O + UMP -> Phosphate + H+ + Uridine | cytosol | 3.1.3.5, 3.1.3.5 | - | -
ATP:uridine 5'-phosphotransferase | ATP + Uridine -> ADP + UMP | cytosol | 2.7.1.48 | - | -
Orotidine-5'-phosphate carboxy-lyase | H+ + Orotidylic acid <-> CO2 + UMP | cytosol | 4.1.1.23 | - | -
UTP:uridine 5'-phosphotransferase | UTP + Uridine -> UDP + UMP | cytosol | 2.7.1.48 | - | -
GTP:uridine 5'-phosphotransferase | GTP + Uridine -> GDP + UMP | cytosol | 2.7.1.48 | - | -
ITP:uridine 5'-phosphotransferase | ITP + Uridine -> IDP + UMP | cytosol | 2.7.1.48 | - | -
dGTP:uridine 5'-phosphotransferase | dGTP + Uridine -> UMP + dGDP | cytosol | 2.7.1.48 | - | -
dUTP:uridine 5'-phosphotransferase | Uridine + dUTP -> UMP + dUDP | cytosol | 2.7.1.48 | - | -
ATP:dTMP phosphotransferase | ATP + dUMP <-> ADP + dUDP | cytosol | 2.7.4.4, 2.7.4.9 | - | -
deoxyuridine:orthophosphate 2-deoxy-D-ribosyltransferase | Phosphate + H+ + Deoxyuridine <-> Uracil + deoxyribose-1-phosphate | cytosol | 2.4.2.1, 2.4.2.4, 2.4.2.23, 2.4.2.2 | - | -
Thymidine:orthophosphate deoxyribosyltransferase | Phosphate + H+ + Thymidine <-> Thymine + deoxyribose-1-phosphate | cytosol | 2.4.2.4 | - | -
Cytidine-5'-monophosphate phosphohydrolase | H2O + CMP -> Phosphate + H+ + Cytidine | cytosol | 3.1.3.5, 3.1.3.5 | - | -
ATP:cytidine 5'-phosphotransferase | ATP + Cytidine -> ADP + CMP | cytosol | 2.7.1.48 | - | -
UTP:cytidine 5'-phosphotransferase | UTP + Cytidine -> UDP + CMP | cytosol | 2.7.1.48 | - | -
GTP:cytidine 5'-phosphotransferase | GTP + Cytidine -> GDP + CMP | cytosol | 2.7.1.48 | - | -
ITP:cytidine 5'-phosphotransferase | ITP + Cytidine -> CMP + IDP | cytosol | 2.7.1.48 | - | -
Cytidine aminohydrolase | H2O + H+ + Cytidine -> NH3 + Uridine | cytosol | 3.5.4.5 | - | -
dGTP:cytidine 5'-phosphotransferase | dGTP + Cytidine -> CMP + dGDP | cytosol | 2.7.1.48 | - | -
dUTP:cytidine 5'-phosphotransferase | dUTP + Cytidine -> CMP + dUDP | cytosol | 2.7.1.48 | - | -
ATP:CMP phosphotransferase | ATP + CMP <-> ADP + CDP | cytosol | 2.7.4.14 | - | -
Carbon-dioxide:L-glutamine amido-ligase (ADP-forming, | H2O + 2 ATP + L-Glutamine + H2CO3 -> 2 ADP + Phosphate + L-Glutamate + H+ + Carbamoylphosphate | cytosol | 6.3.5.5 | - | -
Carbamoyl-phosphate:L-aspartate carbamoyltransferase | L-Aspartate + Carbamoylphosphate -> Phosphate + 2 H+ + N-Carbamoyl-L-aspartate | cytosol | 2.1.3.2 | - | -
(S)-Dihydroorotate amidohydrolase | H2O + S-Dihydroorotate <-> H+ + N-Carbamoyl-L-aspartate | cytosol | 3.5.2.3 | - | -
N-Carbamoyl-beta-alanine amidohydrolase | H2O + 2 H+ + 3-Ureidopropanoate -> CO2 + NH3 + beta-Alanine | cytosol | 3.5.1.6 | - | -
(S)-Dihydroorotate:(acceptor) oxidoreductase | NADH + H+ + Orotate -> NAD + S-Dihydroorotate | cytosol | 1.3.1.14, 1.3.99.11, 1.3.3.2 | - | -
Orotidine-5'-phosphate:pyrophosphate phosphoribosyltransferase | PRPP + Orotate -> PPi + Orotidylic acid | cytosol | 2.4.2.10 | - | -
ATP:dTMP phosphotransferase | ATP + dTMP <-> ADP + dTDP | cytosol | 2.7.4.12, 2.7.4.9 | - | -
Deoxycytidine aminohydrolase | H2O + H+ + Deoxycytidine -> NH3 + Deoxyuridine | cytosol | 3.5.4.14, 3.5.4.5 | - | -
ATP:deoxyuridine 5'-phosphotransferase | ATP + Deoxyuridine -> ADP + dUMP | cytosol | 2.7.1.21 | - | -
5'-nucleotidase (dUMP) | H2O + dUMP -> Phosphate + H+ + Deoxyuridine | cytosol | 3.1.3.5, 3.1.3.5 | - | -
2',3'-Cyclic UMP 3'-nucleotidohydrolase | H2O + 2',3'-Cyclic UMP -> 3'-UMP | cytosol | 3.1.4.16 | - | -
Uridine 3'-monophosphate phosphohydrolase | H2O + 3'-UMP -> Phosphate + H+ + Uridine | cytosol | 3.1.3.6 | - | -
2',3'-Cyclic CMP 3'-nucleotidohydrolase | H2O + 2',3'-Cyclic CMP -> 3'-CMP | cytosol | 3.1.4.16 | - | -
Cytidine 3'-phosphate phosphohydrolase | H2O + 3'-CMP -> Phosphate + H+ + Cytidine | cytosol | 3.1.3.6 | - | -
3-Ureidoisobutyrate amidohydrolase | H2O + 2 H+ + 3-Ureidoisobutyrate -> CO2 + NH3 + 3-Aminoisobutanoate | cytosol | 3.5.1.6 | - | -
TRDR | NADP + trdrd -> NADPH + H+ + trdox | cytosol | 1.6.4.5, 1.8.1.9 | - | -
CTP aminohydrolase | H2O + CTP + H+ -> NH3 + UTP | cytosol | 3.5.4.13 | - | -
UTP:ammonia ligase(ADP-forming) | ATP + NH3 + UTP <-> ADP + Phosphate + CTP + 2 H+ | cytosol | 6.3.4.2 | - | -
UTP:ammonia ligase(ADP-forming) | H2O + ATP + L-Glutamine + UTP -> ADP + Phosphate + L-Glutamate + CTP + 2 H+ | cytosol | 6.3.4.2 | - | -
Ribonucleotide reductase: UTP | UTP + trdrd -> H2O + dUTP + trdox | cytosol | 1.17.4.2 | - | -
dUTP nucleotidohydrolase | H2O + dUTP -> PPi + dUMP | cytosol | 3.6.1.19, 3.6.1.23 | - | -